Riboflavin metabolism in Ehrlichia chaffeensis str. Liberty
Subsystem of 1249653.3 (emmamglass/PATHGENN), a genome-scale metabolic model of Ehrlichia chaffeensis str. Liberty. It holds 9 reactions and 7 genes.
The model file names no subsystems; reactions are grouped by the subsystem or pathway that their identifiers have in BiGG, VMH, KEGG or MetaCyc, so a group may be only a fragment of its pathway.
The model names genes by KEGG entries, such as ech:ECH_0134. These are probably homologs, not this organism's own genes.

1. 3,4-Dihydroxy-2-butanone 4-phosphate synthase (rxn32814_c), EC 4.1.99.12
   D-Ribulose5-phosphate => 3-4-dihydroxy-2-butanone4-phosphate + Formate + H+  (cytosol)
   Genes: ech:ECH_0134

2. 5-amino-6-(D-ribitylamino)uracil butanedionetransferase (rxn32021_c), EC 2.5.1.78
   4--1-D-Ribitylamino-5-aminouracil + 3-4-dihydroxy-2-butanone4-phosphate => 6-7-Dimethyl-8--1-D-ribityllumazine + 2 H2O + Phosphate + H+  (cytosol)
   Genes: ech:ECH_0783

3. 6,7-Dimethyl-8-(1-D-ribityl)lumazine:6,7-dimethyl-8-(1-D-ribityl) (rxn32591_c), EC 2.5.1.9
   H+ + 2 6-7-Dimethyl-8--1-D-ribityllumazine => Riboflavin + 4--1-D-Ribitylamino-5-aminouracil  (cytosol)
   Genes: echa:ECHHL_0202

4. ATP:riboflavin 5'-phosphotransferase (rxn32424_c), EC 2.7.1.26
   Riboflavin + ATP <=> ADP + FMN  (cytosol)
   Genes: echl:ECHLIB_0113 or sbr:SY1_23010

5. ATP:FMN adenylyltransferase (rxn33129_c), EC 2.7.7.2
   ATP + FMN => PPi + FAD  (cytosol)
   Genes: echl:ECHLIB_0113 or sbr:SY1_23010

6. GTP 7,8-8,9-dihydrolase (diphosphate-forming) (rxn32287_c), EC 3.5.4.25
   3 H2O + GTP => 2,5-Diamino-6-(5'-phosphoribosylamino)-4-pyrimidineone + PPi + Formate + 3 H+  (cytosol)
   Genes: ech:ECH_0045

7. 2,5-Diamino-6-hydroxy-4-(5-phosphoribosylamino)-pyrimidine 2-aminohydrolase (rxn32932_c), EC 3.5.4.26
   H2O + H+ + 2,5-Diamino-6-(5'-phosphoribosylamino)-4-pyrimidineone => 5-Amino-6--5-phosphoribosylaminouracil + NH3  (cytosol)
   Genes: echa:ECHHL_0904

8. 5-Amino-6-(5-Phosphoribitylamino)Uracil:Nadp+ 1'-Oxidoreductase (rxn33143_c), EC 1.1.1.193
   5-Amino-6--5-phosphoribitylaminouracil + NADP <=> NADPH + H+ + 5-Amino-6--5-phosphoribosylaminouracil  (cytosol)
   Genes: echa:ECHHL_0904

9. Hydroquinone:oxygen oxidoreductase (rxn01699_c), EC 1.14.18.1
   O2 + 2 Quinol => 2 Chinone + 2 H2O  (cytosol)

Genes: ech:ECH_0134, ech:ECH_0045, echl:ECHLIB_0113, sbr:SY1_23010, echa:ECHHL_0904, ech:ECH_0783, echa:ECHHL_0202